SRR9205684.asm1 (Gibbons-Lab/2021_microbiome_course_data): Riboflavin metabolism
Organism: an organism or community that the file does not name
3 reactions and 4 genes.
The model file names no subsystems; reactions are grouped by the subsystem or pathway that their identifiers have in BiGG, VMH, KEGG or MetaCyc, so a group may be only a fragment of its pathway.

reaction | equation | compartment | EC | gene rule | PMID
ACP1_FMN: Acid phosphatase (FMN) | FMN C17H19N4O9P + H2O → Phosphate + Riboflavin C17H20N4O6 | cytosol | 3.1.3.102, 3.1.3.2 | k141_78_94 or k141_94_77 | -
GTPCII: GTP cyclohydrolase II | GTP + 3 H2O → 2 5 Diamino 6 hydroxy 4 5 phosphoribosylamino pyrimidine + Formate + 2 H+ + Diphosphate | cytosol | - | k141_66_46 | -
DHPPDA: Diaminohydroxyphosphoribosylaminopyrimidine deaminase | 2 5 Diamino 6 hydroxy 4 5 phosphoribosylamino pyrimidine + H2O + H+ → 5-Amino-6-(5'-phosphoribosylamino)uracil + Ammonium | cytosol | - | k141_66_174 | -

Genes: k141_78_94, k141_94_77, k141_66_174, k141_66_46